Glycolysis / Gluconeogenesis in Neisseria gonorrhoeae FA 1090
Subsystem of Neisseria gonorrhoeae FA 1090 (ModelSEED/ProjectNotebooks), a genome-scale metabolic model of Neisseria gonorrhoeae FA 1090. It holds 15 reactions and 17 genes.
The model file names no subsystems; reactions are grouped by the subsystem or pathway that their identifiers have in BiGG, VMH, KEGG or MetaCyc, so a group may be only a fragment of its pathway.

reaction | equation | compartment | EC | gene rule | PMID
alpha-D-Glucose 1-phosphate 1,6-phosphomutase | Glucose-1-phosphate ⇌ D-glucose-6-phosphate | cytosol | 5.4.2.2, 5.4.2.5 | GAP | -
alpha-D-Glucose 6-phosphate ketol-isomerase | D-glucose-6-phosphate ⇌ beta-D-Glucose 6-phosphate | cytosol | 5.1.3.15, 5.3.1.9 | peg_1809 or peg_748 | -
beta-D-Glucose 6-phosphate ketol-isomerase | beta-D-Glucose 6-phosphate ⇌ D-fructose-6-phosphate | cytosol | 5.3.1.9 | peg_1809 or peg_748 | -
ATP:D-glucose 6-phosphotransferase | beta-D-Glucose + ATP ⇌ beta-D-Glucose 6-phosphate + ADP | cytosol | 2.7.1.1, 2.7.1.2 | peg_746 | -
acetyl-CoA:enzyme N6-(dihydrolipoyl)lysine S-acetyltransferase | Acetyl-CoA + Dihydrolipoamide ⇌ S-Acetyldihydrolipoamide + CoA | cytosol | 2.3.1.12 | peg_288 | -
2-(alpha-Hydroxyethyl)thiamine diphosphate:lipoamide | 2-Hydroxyethyl-ThPP + Lipoamide ⇌ S-Acetyldihydrolipoamide + TPP | cytosol | 1.2.4.1 | peg_289 | -
pyruvate:thiamin diphosphate acetaldehydetransferase | H+ + TPP + Pyruvate → CO2 + 2-Hydroxyethyl-ThPP | cytosol | 1.2.4.1, 2.2.1.6, 4.1.1.1 | peg_1297 or peg_289 or peg_1298 | -
Ethanol:NAD+ oxidoreductase | NAD + Ethanol ⇌ H+ + Acetaldehyde + NADH | cytosol | 1.1.1.1, 1.1.1.71 | peg_740 or peg_1420 | -
ATP:pyruvate O2-phosphotransferase | ATP + Pyruvate ⇌ Phosphoenolpyruvate + ADP | cytosol | 2.7.1.40 | peg_1660 | -
2-Phospho-D-glycerate hydro-lyase | 2-Phospho-D-glycerate ⇌ Phosphoenolpyruvate + H2O | cytosol | 4.2.1.11 | peg_454 | -
2-Phospho-D-glycerate 2,3-phosphomutase | 2-Phospho-D-glycerate ⇌ 3-Phosphoglycerate | cytosol | 5.4.2.1, 5.4.2.11, 5.4.2.12 | peg_1104 | -
ATP:3-phospho-D-glycerate 1-phosphotransferase | H+ + 3-Phosphoglycerate + ATP ⇌ ADP + 1,3-Bisphospho-D-glycerate | cytosol | 2.7.2.3 | peg_1709 | -
D-Glyceraldehyde-3-phosphate:NADP+ oxidoreductase(phosphorylating) | NADPH + 1,3-Bisphospho-D-glycerate → Phosphate + Glyceraldehyde3-phosphate + NADP | cytosol | 1.2.1.13, 1.2.1.59 | peg_1323 | -
D-Glyceraldehyde-3-phosphate:NAD+ oxidoreductase(phosphorylating) | Phosphate + Glyceraldehyde3-phosphate + NAD ⇌ NADH + 1,3-Bisphospho-D-glycerate | cytosol | 1.2.1.12, 1.2.1.59 | peg_1747 | -
D-Glyceraldehyde-3-phosphate ketol-isomerase | Glyceraldehyde3-phosphate ⇌ Glycerone-phosphate | cytosol | 5.3.1.1 | peg_579 | -

Genes: GAP, peg_1323, peg_1747, peg_288, peg_740, peg_1420, peg_579, peg_1660, peg_289, peg_1809, peg_748, peg_454, peg_1297, peg_1298, peg_1709, peg_1104, peg_746